# Microbial metabolism in diverse environments - Cutibacterium acnes hdn-1
KEGG pathway pacn01120
Organism: Cutibacterium acnes hdn-1 (Prokaryotes > Bacteria > Actinomycetota > Cutibacterium)
Projected from a reference pathway through KEGG orthologs, so not all of it need apply to this organism.
Only part of this genome's gene assignments is listed here.
Class: Pathway map

## Pentose phosphate pathway (Pentose phosphate cycle) (module M00004, complete in this genome)
1) beta-D-Glucose 6-phosphate <=> D-Glucono-1,5-lactone 6-phosphate. beta-D-Glucose 6-phosphate + NADP+ <=> D-Glucono-1,5-lactone 6-phosphate + NADPH + H+ (R02736, EC 1.1.1.363, 1.1.1.49). Catalysed by glucose-6-phosphate 1-dehydrogenase: TIA1EST1_07815. Alternatively: beta-D-Glucose 6-phosphate + NAD+ <=> D-Glucono-1,5-lactone 6-phosphate + NADH + H+ (R10907, EC 1.1.1.363). Catalysed by glucose-6-phosphate 1-dehydrogenase: TIA1EST1_07815.
2) D-Glucono-1,5-lactone 6-phosphate <=> 6-Phospho-D-gluconate. D-Glucono-1,5-lactone 6-phosphate + H2O <=> 6-Phospho-D-gluconate (R02035, EC 3.1.1.31). Catalysed by 6-phosphogluconolactonase: TIA1EST1_07825; 6-phosphogluconolactonase: TIA1EST1_07640.
3) 6-Phospho-D-gluconate <=> D-Ribulose 5-phosphate. 6-Phospho-D-gluconate + NADP+ <=> D-Ribulose 5-phosphate + CO2 + NADPH + H+ (R01528, EC 1.1.1.44). Catalysed by 6-phosphogluconate dehydrogenase: TIA1EST1_07975. Alternatively: 6-Phospho-D-gluconate + NAD+ <=> D-Ribulose 5-phosphate + CO2 + NADH + H+ (R10221, EC 1.1.1.343). Catalysed by 6-phosphogluconate dehydrogenase: TIA1EST1_07975.
4) D-Ribulose 5-phosphate <=> D-Xylulose 5-phosphate (R01529, EC 5.1.3.1). Catalysed by ribulose-phosphate 3-epimerase: TIA1EST1_05920.
5) From the product of step 3: D-Ribulose 5-phosphate <=> D-Ribose 5-phosphate. D-Ribose 5-phosphate <=> D-Ribulose 5-phosphate (R01056, EC 5.3.1.6). Catalysed by ribose 5-phosphate isomerase B: TIA1EST1_07945, TIA1EST1_11455.
6) D-Ribose 5-phosphate + D-Xylulose 5-phosphate <=> Sedoheptulose 7-phosphate + D-Glyceraldehyde 3-phosphate. Sedoheptulose 7-phosphate + D-Glyceraldehyde 3-phosphate <=> D-Ribose 5-phosphate + D-Xylulose 5-phosphate (R01641, EC 2.2.1.1). Catalysed by transketolase: TIA1EST1_11420.
7) Sedoheptulose 7-phosphate + D-Glyceraldehyde 3-phosphate <=> D-Erythrose 4-phosphate + D-Fructose 6-phosphate (R08575, EC 2.2.1.2). Catalysed by transaldolase: TIA1EST1_02250.
8) D-Erythrose 4-phosphate + D-Xylulose 5-phosphate <=> D-Fructose 6-phosphate + D-Glyceraldehyde 3-phosphate. D-Fructose 6-phosphate + D-Glyceraldehyde 3-phosphate <=> D-Erythrose 4-phosphate + D-Xylulose 5-phosphate (R01067, EC 2.2.1.1). Catalysed by transketolase: TIA1EST1_11420.
9) D-Fructose 6-phosphate <=> alpha-D-Glucose 6-phosphate. alpha-D-Glucose 6-phosphate <=> D-Fructose 6-phosphate (R13199, EC 5.3.1.9). Catalysed by glucose-6-phosphate isomerase: TIA1EST1_10440.
10) alpha-D-Glucose 6-phosphate <=> beta-D-Glucose 6-phosphate (R02739, EC 5.1.3.15, 5.3.1.9). Catalysed by glucose-6-phosphate 1-epimerase: TIA1EST1_10125; glucose-6-phosphate isomerase: TIA1EST1_10440.

## Reductive citrate cycle (Arnon-Buchanan cycle) (module M00173, partly present)
1) Acetyl-CoA <=> Pyruvate. 2 Reduced ferredoxin + Acetyl-CoA + CO2 + 2 H+ <=> 2 Oxidized ferredoxin + Pyruvate + CoA (R01196, EC 1.2.7.1, 1.2.7.11). Catalysed by 2-oxoglutarate/2-oxoacid ferredoxin oxidoreductase subunit alpha: TIA1EST1_09370; 2-oxoglutarate/2-oxoacid ferredoxin oxidoreductase subunit beta: TIA1EST1_09375; pyruvate-ferredoxin/flavodoxin oxidoreductase: TIA1EST1_00820. Alternatively: Pyruvate + CoA + Oxidized flavodoxin <=> Acetyl-CoA + CO2 + Reduced flavodoxin (R10866, EC 1.2.8.1). Catalysed by pyruvate-ferredoxin/flavodoxin oxidoreductase: TIA1EST1_00820.
2) Pyruvate <=> Phosphoenolpyruvate. ATP + Pyruvate + Orthophosphate <=> AMP + Phosphoenolpyruvate + Diphosphate (R00206, EC 2.7.9.1). Catalysed by pyruvate, orthophosphate dikinase: TIA1EST1_10105.
3) Phosphoenolpyruvate <=> Oxaloacetate. Reaction R00345.
4) Oxaloacetate <=> (S)-Malate. (S)-Malate + NAD+ <=> Oxaloacetate + NADH + H+ (R00342, EC 1.1.1.37). Catalysed by malate dehydrogenase: TIA1EST1_08590.
5) (S)-Malate <=> Fumarate. (S)-Malate <=> Fumarate + H2O (R01082, EC 4.2.1.2). Catalysed by fumarate hydratase, class II: TIA1EST1_11305.
6) Fumarate <=> Succinate. Quinone + Succinate <=> Hydroquinone + Fumarate (R02164, EC 1.3.5.1). Catalysed by succinate dehydrogenase flavoprotein subunit: sdhA (TIA1EST1_04670), sdhA (TIA1EST1_07175); succinate dehydrogenase iron-sulfur subunit: TIA1EST1_04675, TIA1EST1_07170; succinate dehydrogenase cytochrome b subunit: TIA1EST1_04665.
7) Succinate <=> Succinyl-CoA. ATP + Succinate + CoA <=> ADP + Orthophosphate + Succinyl-CoA (R00405, EC 6.2.1.5). Catalysed by succinyl-CoA synthetase alpha subunit: TIA1EST1_08660; succinyl-CoA synthetase beta subunit: TIA1EST1_08665.
8) Succinyl-CoA <=> 2-Oxoglutarate. 2 Reduced ferredoxin + Succinyl-CoA + CO2 + 2 H+ <=> 2 Oxidized ferredoxin + 2-Oxoglutarate + CoA (R01197, EC 1.2.7.11, 1.2.7.3). Catalysed by 2-oxoglutarate/2-oxoacid ferredoxin oxidoreductase subunit alpha: TIA1EST1_09370; 2-oxoglutarate/2-oxoacid ferredoxin oxidoreductase subunit beta: TIA1EST1_09375.
9) 2-Oxoglutarate <=> Isocitrate. Isocitrate + NADP+ <=> 2-Oxoglutarate + CO2 + NADPH + H+ (R00267, EC 1.1.1.42). Catalysed by isocitrate dehydrogenase: TIA1EST1_08580.
10) Isocitrate <=> cis-Aconitate. Isocitrate <=> cis-Aconitate + H2O (R01900, EC 4.2.1.3). Catalysed by aconitate hydratase A / 2-methylisocitrate dehydratase: TIA1EST1_05210.
11) cis-Aconitate <=> Citrate. Citrate <=> cis-Aconitate + H2O (R01325, EC 4.2.1.3). Catalysed by aconitate hydratase A / 2-methylisocitrate dehydratase: TIA1EST1_05210.
12) Citrate <=> (3S)-Citryl-CoA. Reaction R01322.
13) (3S)-Citryl-CoA <=> Oxaloacetate + Acetyl-CoA. Reaction R00354.

## Reductive pentose phosphate cycle (Calvin cycle) (module M00165, partly present)
1) CO2 + D-Ribulose 1,5-bisphosphate <=> 3-Phospho-D-glycerate. Reaction R00024.
2) 3-Phospho-D-glycerate <=> 3-Phospho-D-glyceroyl phosphate. ATP + 3-Phospho-D-glycerate <=> ADP + 3-Phospho-D-glyceroyl phosphate (R01512, EC 2.7.2.3). Catalysed by phosphoglycerate kinase: pgk (TIA1EST1_04075).
3) 3-Phospho-D-glyceroyl phosphate <=> D-Glyceraldehyde 3-phosphate. D-Glyceraldehyde 3-phosphate + Orthophosphate + NAD+ <=> 3-Phospho-D-glyceroyl phosphate + NADH + H+ (R01061, EC 1.2.1.12). Catalysed by glyceraldehyde 3-phosphate dehydrogenase (phosphorylating): gapA (TIA1EST1_04070).
4) D-Glyceraldehyde 3-phosphate <=> Glycerone phosphate (R01015, EC 5.3.1.1). Catalysed by triosephosphate isomerase (TIM): TIA1EST1_04080.
5) D-Glyceraldehyde 3-phosphate + Glycerone phosphate <=> D-Fructose 1,6-bisphosphate. D-Fructose 1,6-bisphosphate <=> Glycerone phosphate + D-Glyceraldehyde 3-phosphate (R01068, EC 4.1.2.13). Catalysed by fructose-bisphosphate aldolase, class I: TIA1EST1_09985; fructose-bisphosphate aldolase, class II: TIA1EST1_09925.
6) D-Fructose 1,6-bisphosphate <=> D-Fructose 6-phosphate. Reaction R00762.
7) D-Fructose 6-phosphate + D-Glyceraldehyde 3-phosphate <=> D-Erythrose 4-phosphate + D-Xylulose 5-phosphate. Reaction R01067 (TIA1EST1_11420), as in step 8 of module M00004.
8) D-Erythrose 4-phosphate + Glycerone phosphate <=> Sedoheptulose 1,7-bisphosphate. Sedoheptulose 1,7-bisphosphate <=> Glycerone phosphate + D-Erythrose 4-phosphate (R01829, EC 4.1.2.13). Catalysed by fructose-bisphosphate aldolase, class I: TIA1EST1_09985; fructose-bisphosphate aldolase, class II: TIA1EST1_09925.
9) From the product of step 7: D-Erythrose 4-phosphate + D-Fructose 6-phosphate <=> Sedoheptulose 7-phosphate + D-Glyceraldehyde 3-phosphate. Reaction R08575 (TIA1EST1_02250), as in step 7 of module M00004.
10) From the product of step 8: Sedoheptulose 1,7-bisphosphate <=> Sedoheptulose 7-phosphate. Reaction R01845.
11) Sedoheptulose 7-phosphate + D-Glyceraldehyde 3-phosphate <=> D-Ribose 5-phosphate + D-Xylulose 5-phosphate. Reaction R01641 (TIA1EST1_11420), as in step 6 of module M00004.
12) D-Ribose 5-phosphate <=> D-Ribulose 5-phosphate. Reaction R01056 (TIA1EST1_07945, TIA1EST1_11455), as in step 5 of module M00004.
13) From the product of step 11: D-Xylulose 5-phosphate <=> D-Ribulose 5-phosphate. Reaction R01529 (TIA1EST1_05920), as in step 4 of module M00004.
14) D-Ribulose 5-phosphate <=> D-Ribulose 1,5-bisphosphate. Reaction R01523.

## Ascorbate degradation, ascorbate => D-xylulose-5P (module M00550, partly present)
1) Ascorbate <=> L-Ascorbate 6-phosphate. Protein N(pi)-phospho-L-histidine + Ascorbate <=> Protein histidine + L-Ascorbate 6-phosphate (R07671, EC 2.7.1.194). Catalysed by ascorbate PTS system EIIA or EIIAB component: TIA1EST1_02205; ascorbate PTS system EIIC component: TIA1EST1_02200.
2) L-Ascorbate 6-phosphate <=> 3-Dehydro-L-gulonate 6-phosphate. Reaction R07677.
3) 3-Dehydro-L-gulonate 6-phosphate <=> L-Xylulose 5-phosphate. 3-Dehydro-L-gulonate 6-phosphate + H+ <=> L-Xylulose 5-phosphate + CO2 (R07125, EC 4.1.1.85). Catalysed by 3-dehydro-L-gulonate-6-phosphate decarboxylase: TIA1EST1_04325.
4) L-Xylulose 5-phosphate <=> L-Ribulose 5-phosphate. L-Ribulose 5-phosphate <=> L-Xylulose 5-phosphate (R03244, EC 5.1.3.22). Catalysed by L-ribulose-5-phosphate 3-epimerase: TIA1EST1_04330.
5) L-Ribulose 5-phosphate <=> D-Xylulose 5-phosphate (R05850, EC 5.1.3.4). Catalysed by L-ribulose-5-phosphate 4-epimerase: TIA1EST1_04335, TIA1EST1_11460.

## Semi-phosphorylative Entner-Doudoroff pathway, gluconate => glycerate-3P (module M00308, partly present)
1) D-Gluconic acid <=> 2-Dehydro-3-deoxy-D-gluconate. Reaction R01538.
2) 2-Dehydro-3-deoxy-D-gluconate <=> 2-Dehydro-3-deoxy-6-phospho-D-gluconate. ATP + 2-Dehydro-3-deoxy-D-gluconate <=> ADP + 2-Dehydro-3-deoxy-6-phospho-D-gluconate (R01541, EC 2.7.1.45). Catalysed by 2-dehydro-3-deoxygluconokinase: TIA1EST1_01855, TIA1EST1_04340.
3) 2-Dehydro-3-deoxy-6-phospho-D-gluconate <=> D-Glyceraldehyde 3-phosphate + Pyruvate (R05605, EC 4.1.2.14). Catalysed by 2-dehydro-3-deoxyphosphogluconate aldolase / (4S)-4-hydroxy-2-oxoglutarate aldolase: TIA1EST1_01860, TIA1EST1_10450.
4) D-Glyceraldehyde 3-phosphate <=> 3-Phospho-D-glyceroyl phosphate. Reaction R01061 (gapA), as in step 3 of module M00165.
5) 3-Phospho-D-glyceroyl phosphate <=> 3-Phospho-D-glycerate. Reaction R01512 (pgk), as in step 2 of module M00165.

## Denitrification, nitrate => nitrogen (module M00529, partly present)
1) Nitrate <=> Nitrite. Nitrite + Acceptor + H2O <=> Nitrate + Reduced acceptor (R00798, EC 1.7.99.-). Catalysed by nitrate reductase / nitrite oxidoreductase, alpha subunit: narZ (TIA1EST1_02555); nitrate reductase / nitrite oxidoreductase, beta subunit: narY (TIA1EST1_02550); nitrate reductase gamma subunit: TIA1EST1_02540.
2) Nitrite <=> Nitric oxide. Nitric oxide + H2O + Ferricytochrome c <=> Nitrite + Ferrocytochrome c + H+ (R00783, EC 1.7.2.1). Catalysed by nitrite reductase (NO-forming): TIA1EST1_00470. Alternatively: Nitric oxide + H2O + Oxidized azurin <=> Nitrite + Reduced azurin + H+ (R00785, EC 1.7.2.1). Catalysed by nitrite reductase (NO-forming): TIA1EST1_00470.
3) Nitric oxide <=> Nitrous oxide. Reaction R00294.
4) Nitrous oxide <=> Nitrogen. Reaction R02804.

## Further reactions
  Acetyl-CoA <=> Malonyl-CoA. ATP + Acetyl-CoA + HCO3- <=> ADP + Orthophosphate + Malonyl-CoA (R00742, EC 6.4.1.2). Catalysed by acetyl-CoA/propionyl-CoA/long-chain acyl-CoA carboxylase, biotin carboxylase, biotin carboxyl carrier protein: TIA1EST1_08485.
  Propanoyl-CoA <=> (S)-Methylmalonyl-CoA. ATP + Propanoyl-CoA + HCO3- <=> ADP + Orthophosphate + (S)-Methylmalonyl-CoA (R01859, EC 6.4.1.3). Catalysed by acetyl-CoA/propionyl-CoA/long-chain acyl-CoA carboxylase, biotin carboxylase, biotin carboxyl carrier protein: TIA1EST1_08485; propionyl-CoA/long-chain acyl-CoA carboxylase carboxyl transferase subunit: TIA1EST1_08430.
  (S)-Methylmalonyl-CoA <=> (R)-Methylmalonyl-CoA. (R)-Methylmalonyl-CoA <=> (S)-Methylmalonyl-CoA (R02765, EC 5.1.99.1). Catalysed by methylmalonyl-CoA/ethylmalonyl-CoA epimerase: TIA1EST1_05440.
  (R)-Methylmalonyl-CoA <=> Succinyl-CoA (R00833, EC 5.4.99.2). Catalysed by methylmalonyl-CoA mutase: TIA1EST1_03030, TIA1EST1_03035.
  3-Methylfumaryl-CoA <=> (3S)-Citramalyl-CoA. 3-Methylfumaryl-CoA + H2O <=> (3S)-Citramalyl-CoA (R09282, EC 4.2.1.153). Catalysed by 3-methylfumaryl-CoA hydratase: TIA1EST1_10735.
  (2S)-Ethylmalonyl-CoA <=> (2R)-Ethylmalonyl-CoA (R09979, EC 5.1.99.1). Catalysed by methylmalonyl-CoA/ethylmalonyl-CoA epimerase: TIA1EST1_05440.
  Oxaloacetate + Acetyl-CoA <=> Citrate. Citrate + CoA <=> Acetyl-CoA + H2O + Oxaloacetate (R00351, EC 2.3.3.1). Catalysed by citrate synthase: gltA (TIA1EST1_07105), gltA (TIA1EST1_11205).
  Isocitrate <=> Oxalosuccinate. Isocitrate + NADP+ <=> Oxalosuccinate + NADPH + H+ (R01899, EC 1.1.1.42). Catalysed by isocitrate dehydrogenase: TIA1EST1_08580.
  Oxalosuccinate <=> 2-Oxoglutarate. Oxalosuccinate <=> 2-Oxoglutarate + CO2 (R00268, EC 1.1.1.42). Catalysed by isocitrate dehydrogenase: TIA1EST1_08580.
  2-Oxoglutarate <=> L-Glutamate. L-Glutamate + NADP+ + H2O <=> 2-Oxoglutarate + Ammonia + NADPH + H+ (R00248, EC 1.4.1.13, 1.4.1.4). Catalysed by glutamate dehydrogenase (NADP+): TIA1EST1_07590; glutamate synthase (NADPH) large chain: TIA1EST1_05590; glutamate synthase (NADPH) small chain: gltD (TIA1EST1_05595).
  5-Oxopentanoate <=> Glutarate. 5-Oxopentanoate + NAD+ + H2O <=> Glutarate + NADH + H+ (R02401, EC 1.2.1.20). Catalysed by succinate-semialdehyde dehydrogenase / glutarate-semialdehyde dehydrogenase: TIA1EST1_00390.
  Glycine <=> L-Serine. 5,10-Methylenetetrahydrofolate + Glycine + H2O <=> Tetrahydrofolate + L-Serine (R00945, EC 2.1.2.1). Catalysed by glycine hydroxymethyltransferase: TIA1EST1_01850.
  Hydroxypyruvate <=> D-Glycerate. D-Glycerate + NAD+ <=> Hydroxypyruvate + NADH + H+ (R01388, EC 1.1.1.26). Catalysed by glyoxylate reductase: TIA1EST1_11100.
  D-Glycerate <=> 2-Phospho-D-glycerate. D-Glycerate + ATP <=> 2-Phospho-D-glycerate + ADP (R08572, EC 2.7.1.165). Catalysed by glycerate 2-kinase: TIA1EST1_11340.
  2-Phospho-D-glycerate <=> Phosphoenolpyruvate. 2-Phospho-D-glycerate <=> Phosphoenolpyruvate + H2O (R00658, EC 4.2.1.11). Catalysed by enolase 1/2/3: eno (TIA1EST1_02745).
  Formate + Tetrahydrofolate <=> 10-Formyltetrahydrofolate. Tetrahydrofolate + Formate + ATP <=> ADP + Orthophosphate + 10-Formyltetrahydrofolate (R00943, EC 6.3.4.3). Catalysed by formate--tetrahydrofolate ligase: TIA1EST1_00235.
  10-Formyltetrahydrofolate <=> 5,10-Methenyltetrahydrofolate. 5,10-Methenyltetrahydrofolate + H2O <=> 10-Formyltetrahydrofolate + H+ (R01655, EC 3.5.4.9). Catalysed by methylenetetrahydrofolate dehydrogenase (NADP+) / methenyltetrahydrofolate cyclohydrolase: TIA1EST1_08605.
  5,10-Methenyltetrahydrofolate <=> 5,10-Methylenetetrahydrofolate. 5,10-Methylenetetrahydrofolate + NADP+ <=> 5,10-Methenyltetrahydrofolate + NADPH (R01220, EC 1.5.1.5). Catalysed by methylenetetrahydrofolate dehydrogenase (NADP+) / methenyltetrahydrofolate cyclohydrolase: TIA1EST1_08605.
  (2R)-3-Sulfolactate <=> 3-Sulfopyruvate. (2R)-3-Sulfolactate + NAD+ <=> 3-Sulfopyruvate + NADH + H+ (R07136, EC 1.1.1.37). Catalysed by malate dehydrogenase: TIA1EST1_08590.
  L-Aspartate <=> 4-Phospho-L-aspartate. ATP + L-Aspartate <=> ADP + 4-Phospho-L-aspartate (R00480, EC 2.7.2.4). Catalysed by aspartate kinase: TIA1EST1_10540.
  4-Phospho-L-aspartate <=> L-Aspartate 4-semialdehyde. L-Aspartate 4-semialdehyde + Orthophosphate + NADP+ <=> 4-Phospho-L-aspartate + NADPH + H+ (R02291, EC 1.2.1.11). Catalysed by aspartate-semialdehyde dehydrogenase: TIA1EST1_01595.
  D-Galacturonate <=> D-Tagaturonate (R01983, EC 5.3.1.12). Catalysed by glucuronate isomerase: TIA1EST1_11480.
  D-Fructose 6-phosphate <=> D-Fructose 1,6-bisphosphate. ATP + D-Fructose 6-phosphate <=> ADP + D-Fructose 1,6-bisphosphate (R00756, EC 2.7.1.11). Catalysed by 6-phosphofructokinase 1: TIA1EST1_11175; 6-phosphofructokinase 2: TIA1EST1_00725; ATP-dependent phosphofructokinase / diphosphate-dependent phosphofructokinase: TIA1EST1_00460.
  Nitrate <=> Nitrite. Nitrate + Hydroquinone <=> Nitrite + Quinone + H2O (R09497, EC 1.7.5.1). Catalysed by nitrate reductase / nitrite oxidoreductase, alpha subunit: narZ; nitrate reductase / nitrite oxidoreductase, beta subunit: narY; nitrate reductase gamma subunit: TIA1EST1_02540.
  (Z)-But-2-ene-1,2,3-tricarboxylate <=> (2S,3R)-3-Hydroxybutane-1,2,3-tricarboxylate. (2S,3R)-3-Hydroxybutane-1,2,3-tricarboxylate <=> (Z)-But-2-ene-1,2,3-tricarboxylate + H2O (R04425, EC 4.2.1.99). Catalysed by aconitate hydratase A / 2-methylisocitrate dehydratase: TIA1EST1_05210.
  Glycolate <=> Glyoxylate. Glycolate + NAD+ <=> Glyoxylate + NADH + H+ (R00717, EC 1.1.1.26). Catalysed by glyoxylate reductase: TIA1EST1_11100.
  Succinate <=> Succinyl-CoA. Succinyl-CoA + Acetate <=> Acetyl-CoA + Succinate (R10343, EC 2.8.3.18). Catalysed by succinyl-CoA:acetate CoA-transferase: TIA1EST1_10130.
  Pyruvate <=> Phosphoenolpyruvate. ATP + Pyruvate <=> ADP + Phosphoenolpyruvate (R00200, EC 2.7.1.40). Catalysed by pyruvate kinase: TIA1EST1_03885.
  Pyruvate <=> Acetyl-CoA. Pyruvate + CoA + NAD+ <=> Acetyl-CoA + CO2 + NADH + H+ (R00209, EC 1.2.1.104). Catalysed by pyruvate dehydrogenase E1 component: TIA1EST1_04860; dihydrolipoyl dehydrogenase: TIA1EST1_06065; pyruvate dehydrogenase E2 component (dihydrolipoyllysine-residue acetyltransferase): TIA1EST1_03495.
  Succinate semialdehyde <=> Succinate. Succinate semialdehyde + NAD+ + H2O <=> Succinate + NADH + H+ (R00713, EC 1.2.1.16). Catalysed by succinate-semialdehyde dehydrogenase / glutarate-semialdehyde dehydrogenase: TIA1EST1_00390.
  Succinate semialdehyde <=> Succinate. Succinate semialdehyde + NADP+ + H2O <=> Succinate + NADPH + H+ (R00714, EC 1.2.1.16, 1.2.1.79). Catalysed by succinate-semialdehyde dehydrogenase / glutarate-semialdehyde dehydrogenase: TIA1EST1_00390.
  L-Glutamate <=> L-Glutamine. 2 L-Glutamate + NADP+ <=> L-Glutamine + 2-Oxoglutarate + NADPH + H+ (R00114, EC 1.4.1.13). Catalysed by glutamate synthase (NADPH) large chain: TIA1EST1_05590; glutamate synthase (NADPH) small chain: gltD.
  L-Glutamate <=> 2-Oxoglutarate. L-Glutamate + NAD+ + H2O <=> 2-Oxoglutarate + Ammonia + NADH + H+ (R00243, EC 1.4.1.2). Catalysed by glutamate dehydrogenase: TIA1EST1_06605.
  2-Oxoglutarate <=> Succinyl-CoA. 2-Oxoglutarate + CoA + NAD+ <=> Succinyl-CoA + CO2 + NADH + H+ (R08549, EC 1.2.1.105). Catalysed by dihydrolipoyl dehydrogenase: TIA1EST1_06065; multifunctional 2-oxoglutarate metabolism enzyme: kgd (TIA1EST1_06235).
  L-Glutamate <=> L-Glutamyl-tRNA(Glu). tRNA(Glu) + L-Glutamate + ATP <=> L-Glutamyl-tRNA(Glu) + Diphosphate + AMP (R05578, EC 6.1.1.17). Catalysed by glutamyl-tRNA synthetase: TIA1EST1_06895, TIA1EST1_09180.
  L-Glutamyl-tRNA(Glu) <=> (S)-4-Amino-5-oxopentanoate. L-Glutamyl-tRNA(Glu) + NADPH + H+ <=> (S)-4-Amino-5-oxopentanoate + tRNA(Glu) + NADP+ (R04109, EC 1.2.1.70). Catalysed by glutamyl-tRNA reductase: TIA1EST1_01540.
  (S)-4-Amino-5-oxopentanoate <=> 5-Aminolevulinate. 5-Aminolevulinate <=> (S)-4-Amino-5-oxopentanoate (R02272, EC 5.4.3.8). Catalysed by glutamate-1-semialdehyde 2,1-aminomutase: TIA1EST1_01510.
  5-Aminolevulinate <=> Porphobilinogen. 2 5-Aminolevulinate <=> Porphobilinogen + 2 H2O (R00036, EC 4.2.1.24). Catalysed by porphobilinogen synthase: TIA1EST1_01515.
  Porphobilinogen <=> Hydroxymethylbilane. 4 Porphobilinogen + H2O <=> Hydroxymethylbilane + 4 Ammonia (R00084, EC 2.5.1.61). Catalysed by hydroxymethylbilane synthase: TIA1EST1_01525.
  Hydroxymethylbilane <=> Uroporphyrinogen III. Hydroxymethylbilane <=> Uroporphyrinogen III + H2O (R03165, EC 4.2.1.75). Catalysed by uroporphyrinogen-III synthase: TIA1EST1_01520; uroporphyrinogen III methyltransferase / synthase: TIA1EST1_01615.
  Uroporphyrinogen III <=> Precorrin 2. 2 S-Adenosyl-L-methionine + Uroporphyrinogen III <=> 2 S-Adenosyl-L-homocysteine + Precorrin 2 (R03194, EC 2.1.1.107). Catalysed by uroporphyrin-III C-methyltransferase: TIA1EST1_02165; uroporphyrinogen III methyltransferase / synthase: TIA1EST1_01615.
  3-Phospho-D-glycerate <=> 3-Phosphonooxypyruvate. 3-Phospho-D-glycerate + NAD+ <=> 3-Phosphonooxypyruvate + NADH + H+ (R01513, EC 1.1.1.95). Catalysed by D-3-phosphoglycerate dehydrogenase / 2-oxoglutarate reductase: TIA1EST1_06295.
  D-Fructose 6-phosphate <=> D-Fructose 1,6-bisphosphate. Diphosphate + D-Fructose 6-phosphate <=> Orthophosphate + D-Fructose 1,6-bisphosphate (R00764, EC 2.7.1.90). Catalysed by diphosphate-dependent phosphofructokinase: TIA1EST1_05375; ATP-dependent phosphofructokinase / diphosphate-dependent phosphofructokinase: TIA1EST1_00460.
  D-Ribose 5-phosphate <=> 5-Phospho-alpha-D-ribose 1-diphosphate. ATP + D-Ribose 5-phosphate <=> AMP + 5-Phospho-alpha-D-ribose 1-diphosphate (R01049, EC 2.7.6.1). Catalysed by ribose-phosphate pyrophosphokinase: TIA1EST1_02670.
  Hydrogen sulfide + O-Acetyl-L-serine <=> Acetate + L-Cysteine. O-Acetyl-L-serine + Hydrogen sulfide <=> L-Cysteine + Acetate (R00897, EC 2.5.1.47). Catalysed by cysteine synthase: TIA1EST1_04735.
  L-Serine <=> 5,10-Methylenetetrahydromethanopterin. L-Serine + 5,6,7,8-Tetrahydromethanopterin <=> 5,10-Methylenetetrahydromethanopterin + Glycine + H2O (R09099, EC 2.1.2.1). Catalysed by glycine hydroxymethyltransferase: TIA1EST1_01850.
  2-Phospho-D-glycerate <=> 3-Phospho-D-glycerate (R01518, EC 5.4.2.11). Catalysed by 2,3-bisphosphoglycerate-dependent phosphoglycerate mutase: gpmA (TIA1EST1_01825), TIA1EST1_04045.
  alpha-D-Glucose 6-phosphate <=> beta-D-Fructose 6-phosphate (R02740, EC 5.3.1.9). Catalysed by glucose-6-phosphate isomerase: TIA1EST1_10440.
  Maleylpyruvate <=> 3-Fumarylpyruvate (R03868, EC 5.2.1.4). Catalysed by maleylpyruvate isomerase: TIA1EST1_04030.
  L-Aspartate 4-semialdehyde <=> (2S,4S)-4-Hydroxy-2,3,4,5-tetrahydrodipicolinate. L-Aspartate 4-semialdehyde + Pyruvate <=> (2S,4S)-4-Hydroxy-2,3,4,5-tetrahydrodipicolinate + H2O (R10147, EC 4.3.3.7). Catalysed by 4-hydroxy-tetrahydrodipicolinate synthase: TIA1EST1_03230, TIA1EST1_09865.
  Ammonia <=> L-Glutamine. ATP + L-Glutamate + Ammonia <=> ADP + Orthophosphate + L-Glutamine (R00253, EC 6.3.1.2). Catalysed by glutamine synthetase: TIA1EST1_03340, TIA1EST1_03375.
  Dimethyl sulfide <=> Dimethyl sulfoxide. Dimethyl sulfide + Menaquinone + H2O <=> Dimethyl sulfoxide + Menaquinol (R09501, EC 1.8.5.3). Catalysed by anaerobic dimethyl sulfoxide reductase subunit A: TIA1EST1_02590; anaerobic dimethyl sulfoxide reductase subunit B: TIA1EST1_02585.
  Carbamoyl phosphate <=> Ammonia + CO2. ATP + Ammonia + HCO3- <=> ADP + Carbamoyl phosphate + H2O (R00150, EC 2.7.2.2). Catalysed by carbamate kinase: TIA1EST1_02975.
  D-Glucose 1-phosphate <=> UDP-glucose. UTP + D-Glucose 1-phosphate <=> Diphosphate + UDP-glucose (R00289, EC 2.7.7.9). Catalysed by UTP--glucose-1-phosphate uridylyltransferase: TIA1EST1_02440.
  UDP-glucose <=> UDP-glucuronate. UDP-glucose + H2O + 2 NAD+ <=> UDP-glucuronate + 2 NADH + 2 H+ (R00286, EC 1.1.1.22). Catalysed by UDPglucose 6-dehydrogenase: TIA1EST1_03015.
  O-Phospho-L-serine <=> L-Serine. O-Phospho-L-serine + H2O <=> L-Serine + Orthophosphate (R00582, EC 3.1.3.3). Catalysed by phosphoserine phosphatase: TIA1EST1_10120.
  Ethanol <=> Acetaldehyde. Ethanol + NADP+ <=> Acetaldehyde + NADPH + H+ (R00746, EC 1.1.1.2). Catalysed by alcohol dehydrogenase (NADP+): TIA1EST1_05285.
  D-Fructose 1-phosphate <=> Glycerone phosphate. D-Fructose 1-phosphate <=> Glycerone phosphate + D-Glyceraldehyde (R02568, EC 4.1.2.13). Catalysed by fructose-bisphosphate aldolase, class I: TIA1EST1_09985; fructose-bisphosphate aldolase, class II: TIA1EST1_09925.
  alpha-D-Glucose <=> beta-D-Glucose (R01602, EC 5.1.3.3). Catalysed by aldose 1-epimerase: TIA1EST1_04985.
  beta-D-Glucose <=> beta-D-Glucose 6-phosphate. ATP + beta-D-Glucose <=> ADP + beta-D-Glucose 6-phosphate (R01600, EC 2.7.1.2). Catalysed by glucokinase: TIA1EST1_03655.
  beta-D-Glucose <=> beta-D-Glucose 6-phosphate. Polyphosphate + beta-D-Glucose <=> Polyphosphate + beta-D-Glucose 6-phosphate (R02187, EC 2.7.1.63). Catalysed by polyphosphate glucokinase: TIA1EST1_10390.
  alpha-D-Glucose <=> alpha-D-Glucose 6-phosphate. ATP + alpha-D-Glucose <=> ADP + alpha-D-Glucose 6-phosphate (R01786, EC 2.7.1.2). Catalysed by glucokinase: TIA1EST1_03655.
  alpha-D-Glucose <=> alpha-D-Glucose 6-phosphate. Polyphosphate + alpha-D-Glucose <=> Polyphosphate + alpha-D-Glucose 6-phosphate (R02189, EC 2.7.1.63). Catalysed by polyphosphate glucokinase: TIA1EST1_10390.
  D-Glucose 1-phosphate <=> alpha-D-Glucose 6-phosphate (R00959, EC 5.4.2.2). Catalysed by phosphoglucomutase: TIA1EST1_05445.
  myo-Inositol <=> 2,4,6/3,5-Pentahydroxycyclohexanone. myo-Inositol + NAD+ <=> 2,4,6/3,5-Pentahydroxycyclohexanone + NADH + H+ (R01183, EC 1.1.1.18). Catalysed by myo-inositol 2-dehydrogenase / D-chiro-inositol 1-dehydrogenase: TIA1EST1_02330.
  2,4,6/3,5-Pentahydroxycyclohexanone <=> 3D-3,5/4-Trihydroxycyclohexane-1,2-dione. 2,4,6/3,5-Pentahydroxycyclohexanone <=> 3D-3,5/4-Trihydroxycyclohexane-1,2-dione + H2O (R02782, EC 4.2.1.44). Catalysed by inosose dehydratase: TIA1EST1_02325.
  3D-3,5/4-Trihydroxycyclohexane-1,2-dione <=> 5-Deoxy-D-glucuronate. 3D-3,5/4-Trihydroxycyclohexane-1,2-dione + H2O <=> 5-Deoxy-D-glucuronate (R08603, EC 3.7.1.22). Catalysed by 3D-(3,5/4)-trihydroxycyclohexane-1,2-dione acylhydrolase (decyclizing): TIA1EST1_02275.
  5-Deoxy-D-glucuronate <=> 2-Deoxy-5-keto-D-gluconic acid (R08503, EC 5.3.1.30). Catalysed by 5-deoxy-glucuronate isomerase: TIA1EST1_02270.
  2-Deoxy-5-keto-D-gluconic acid <=> 2-Deoxy-5-keto-D-gluconic acid 6-phosphate. 2-Deoxy-5-keto-D-gluconic acid + ATP <=> 2-Deoxy-5-keto-D-gluconic acid 6-phosphate + ADP (R05661, EC 2.7.1.92). Catalysed by 5-dehydro-2-deoxygluconokinase: TIA1EST1_02260.
  D-Glucuronate <=> D-Fructuronate (R01482, EC 5.3.1.12). Catalysed by glucuronate isomerase: TIA1EST1_11480.
  L-Homoserine <=> O-Phospho-L-homoserine. ATP + L-Homoserine <=> ADP + O-Phospho-L-homoserine (R01771, EC 2.7.1.39). Catalysed by homoserine kinase: TIA1EST1_06205.
  O-Phospho-L-homoserine <=> L-Threonine. O-Phospho-L-homoserine + H2O <=> L-Threonine + Orthophosphate (R01466, EC 4.2.3.1). Catalysed by threonine synthase: TIA1EST1_06210.
  L-Homoserine <=> L-Aspartate 4-semialdehyde. L-Homoserine + NAD+ <=> L-Aspartate 4-semialdehyde + NADH + H+ (R01773, EC 1.1.1.3). Catalysed by homoserine dehydrogenase: TIA1EST1_06215.
  L-Homoserine <=> L-Aspartate 4-semialdehyde. L-Homoserine + NADP+ <=> L-Aspartate 4-semialdehyde + NADPH + H+ (R01775, EC 1.1.1.3). Catalysed by homoserine dehydrogenase: TIA1EST1_06215.
  (S)-Lactate <=> Pyruvate. (S)-Lactate + NAD+ <=> Pyruvate + NADH + H+ (R00703, EC 1.1.1.27). Catalysed by L-lactate dehydrogenase: TIA1EST1_00060, TIA1EST1_04360, TIA1EST1_09625.
  D-Mannonate <=> D-Fructuronate. D-Mannonate + NAD+ <=> D-Fructuronate + NADH + H+ (R02454, EC 1.1.1.57). Catalysed by fructuronate reductase: TIA1EST1_11475.
  N-Succinyl-LL-2,6-diaminoheptanedioate <=> LL-2,6-Diaminoheptanedioate. N-Succinyl-LL-2,6-diaminoheptanedioate + H2O <=> Succinate + LL-2,6-Diaminoheptanedioate (R02734, EC 3.5.1.18). Catalysed by succinyl-diaminopimelate desuccinylase: TIA1EST1_03200.
  LL-2,6-Diaminoheptanedioate <=> meso-2,6-Diaminoheptanedioate (R02735, EC 5.1.1.7). Catalysed by diaminopimelate epimerase: TIA1EST1_05010.
  meso-2,6-Diaminoheptanedioate <=> L-Lysine. meso-2,6-Diaminoheptanedioate <=> L-Lysine + CO2 (R00451, EC 4.1.1.20). Catalysed by diaminopimelate decarboxylase: TIA1EST1_06220.
  D-Fructose <=> D-Fructose 1-phosphate. Protein N(pi)-phospho-L-histidine + D-Fructose <=> Protein histidine + D-Fructose 1-phosphate (R03232, EC 2.7.1.202). Catalysed by fructose PTS system EIIA component: TIA1EST1_11005; fructose PTS system EIIBC or EIIC component: TIA1EST1_00720.
  D-Allose 6-phosphate <=> D-Allulose 6-phosphate (R09030, EC 5.3.1.6). Catalysed by ribose 5-phosphate isomerase B: TIA1EST1_07945, TIA1EST1_11455.
  O-Phospho-L-serine <=> 3-Phosphonooxypyruvate. O-Phospho-L-serine + 2-Oxoglutarate <=> 3-Phosphonooxypyruvate + L-Glutamate (R04173, EC 2.6.1.52). Catalysed by phosphoserine aminotransferase: TIA1EST1_02405.
  2,3,4,5-Tetrahydrodipicolinate <=> (2S,4S)-4-Hydroxy-2,3,4,5-tetrahydrodipicolinate. 2,3,4,5-Tetrahydrodipicolinate + NAD+ + H2O <=> (2S,4S)-4-Hydroxy-2,3,4,5-tetrahydrodipicolinate + NADH + H+ (R04198, EC 1.17.1.8). Catalysed by 4-hydroxy-tetrahydrodipicolinate reductase: TIA1EST1_07380.
  2,3,4,5-Tetrahydrodipicolinate <=> (2S,4S)-4-Hydroxy-2,3,4,5-tetrahydrodipicolinate. 2,3,4,5-Tetrahydrodipicolinate + NADP+ + H2O <=> (2S,4S)-4-Hydroxy-2,3,4,5-tetrahydrodipicolinate + NADPH + H+ (R04199, EC 1.17.1.8). Catalysed by 4-hydroxy-tetrahydrodipicolinate reductase: TIA1EST1_07380.
  2,3,4,5-Tetrahydrodipicolinate <=> N-Succinyl-2-L-amino-6-oxoheptanedioate. Succinyl-CoA + 2,3,4,5-Tetrahydrodipicolinate + H2O <=> CoA + N-Succinyl-2-L-amino-6-oxoheptanedioate (R04365, EC 2.3.1.117). Catalysed by 2,3,4,5-tetrahydropyridine-2,6-dicarboxylate N-succinyltransferase: TIA1EST1_03175.
  N-Succinyl-LL-2,6-diaminoheptanedioate <=> N-Succinyl-2-L-amino-6-oxoheptanedioate. N-Succinyl-LL-2,6-diaminoheptanedioate + 2-Oxoglutarate <=> N-Succinyl-2-L-amino-6-oxoheptanedioate + L-Glutamate (R04475, EC 2.6.1.17). Catalysed by acetylornithine/N-succinyldiaminopimelate aminotransferase: argD (TIA1EST1_06705).
  Phenylpropanoate <=> trans-Cinnamate. Phenylpropanoate + NAD+ <=> trans-Cinnamate + NADH + H+ (R02252, EC 1.3.1.31). Catalysed by 2-enoate reductase: TIA1EST1_07725.
  D-Mannonate <=> 2-Dehydro-3-deoxy-D-gluconate. D-Mannonate <=> 2-Dehydro-3-deoxy-D-gluconate + H2O (R05606, EC 4.2.1.8). Catalysed by mannonate dehydratase: TIA1EST1_11470.
  1D-chiro-Inositol <=> 1-Keto-D-chiro-inositol. 1D-chiro-Inositol + NAD+ <=> 1-Keto-D-chiro-inositol + NADH + H+ (R09951, EC 1.1.1.369). Catalysed by myo-inositol 2-dehydrogenase / D-chiro-inositol 1-dehydrogenase: TIA1EST1_02330.

## Modules complete in this genome
  Pentose phosphate pathway (Pentose phosphate cycle) (M00004)
  Pentose phosphate pathway, oxidative phase, glucose-6P => ribulose-5P (M00006)
  Pentose phosphate pathway, non-oxidative phase, fructose-6P => ribose-5P (M00007)
